Valine, leucine and isoleucine biosynthesis in Borrelia turicatae 91E135
Subsystem of KBase model GCF_000012085.2, a genome-scale metabolic model of Borrelia turicatae 91E135. It holds 4 reactions.
The model file names no subsystems; reactions are grouped by the subsystem or pathway that their identifiers have in BiGG, VMH, KEGG or MetaCyc, so a group may be only a fragment of its pathway.

1. (R)-2,3-Dihydroxy-3-methylpentanoate hydro-lyase, EC 4.2.1.9
   2,3-Dihydroxy-3-methylvalerate → H2O + 3MOP  (cytosol)
   KEGG R05070

2. L-Isoleucine:NAD+ oxidoreductase(deaminating), EC 1.4.1.9
   NADH + NH3 + H+ + 3MOP → H2O + NAD + L-Isoleucine  (cytosol)
   KEGG R02196

3. pyruvate:2-oxobutanoate acetaldehydetransferase (decarboxylating), EC 2.2.1.6
   Pyruvate + H+ + 2-Oxobutyrate → CO2 + 2-Aceto-2-hydroxybutanoate  (cytosol)
   KEGG R08648

4. acetyl-CoA:3-methyl-2-oxobutanoate C-acetyltransferase (thioester-hydrolysing, carboxymethyl-forming), EC 2.3.3.13, 4.1.3.12
   H2O + Acetyl-CoA + 3-Methyl-2-oxobutanoate → CoA + H+ + 2-Isopropylmalate  (cytosol)
   KEGG R01213